Cholesterol metabolism in Leuconostoc gelidum JB7
Subsystem of AGORA2 Leuconostoc gelidum JB7, a genome-scale metabolic model of Leuconostoc gelidum JB7, version 2.01. It holds 4 reactions and 3 genes.
Reactions are grouped by the subsystem they have in other AGORA2 strains.

1. Dimethylallyltranstransferase (DMATT), EC 2.5.1.1
   Dimethylallyl diphosphate + Isopentenyl diphosphate => Geranyl diphosphate + Diphosphate  (cytoplasm)
   Genes: g.25724.CDS.1293 and g.25724.CDS.1293 and g.25724.CDS.1293 and unknown gene

2. Geranyltranstransferase (GRTT), EC 2.5.1.10
   Geranyl diphosphate + Isopentenyl diphosphate => Farnesyl diphosphate + Diphosphate  (cytoplasm)
   Genes: (g.25724.CDS.1293 and g.25724.CDS.1293 and unknown gene and g.25724.CDS.1293) or g.25724.CDS.1293

3. Farnesyltranstransferase (FRTT), EC 2.5.1.29
   Farnesyl diphosphate + Isopentenyl diphosphate => 2-trans,6-trans,10-trans-geranylgeranyl diphosphate(3-) + Diphosphate  (cytoplasm)
   Genes: g.25724.CDS.1293 or g.25724.CDS.1790

4. Farnesyltranstransferase (Trans, Trans, Cis-Geranylgeranyl Diphosphate-Generating) (FT), EC 2.5.1.-
   Farnesyl diphosphate + Isopentenyl diphosphate => Diphosphate + trans,trans,cis-Geranylgeranyl diphosphate  (cytoplasm)
   Genes: g.25724.CDS.1149

Genes: g.25724.CDS.1293, g.25724.CDS.1790, g.25724.CDS.1149